Starch and sucrose metabolism in Clostridium botulinum
Subsystem of 1491.662 (emmamglass/PATHGENN), a genome-scale metabolic model of Clostridium botulinum. It holds 12 reactions and 23 genes.
The model file names no subsystems; reactions are grouped by the subsystem or pathway that their identifiers have in BiGG, VMH, KEGG or MetaCyc, so a group may be only a fragment of its pathway.
Identifiers like cbl:CLK_3455 are KEGG genes, often of other species, which seem to stand in for this genome's matching genes.

1. Protein-N(pai)-phosphohistidine:sugar N(pai)-phosphotransferase, EC 2.7.1.69
   Maltose + Protein N-pros-phosphohistidine <-> maltose-6-phosphate + Protein histidine  (cytosol)
   Genes: cbl:CLK_3455 or cby:CLM_0337 or cbl:CLK_3458 or cbf:CLI_1685 or cbb:CLD_0460 or cby:CLM_0346 or cbo:CBO0277 or cbi:CLJ_B3064

2. Maltose-6'-phosphate 6-phosphoglucohydrolase, EC 3.2.1.122
   H2O + maltose-6-phosphate <-> ALPHA-D-GLUCOSE + 6-O-phosphonato-alpha-D-glucopyranose  (cytosol)
   Genes: cbf:CLI_0340 or cbo:CBO0278 or cby:CLM_0347

3. maltose glucohydrolase, EC 3.2.1.20
   H2O + Maltose <-> 2 ALPHA-D-GLUCOSE  (cytosol)
   Genes: cby:CLM_1846

4. R06088, EC 3.2.1.20, 3.2.1.26, 3.2.1.48
   H2O + Sucrose <-> FRUCTOSE + ALPHA-D-GLUCOSE  (cytosol)
   Genes: cby:CLM_1846

5. Alpha,Alpha-Trehalose-6-Phosphate Phosphoglucohydrolase, EC 3.2.1.122
   H2O + Trehalose 6-phosphate <-> ALPHA-D-GLUCOSE + 6-O-phosphonato-alpha-D-glucopyranose  (cytosol)
   Genes: cbj:H04402_02014 or cbf:CLI_0340 or cbo:CBO0278 or cby:CLM_0347

6. R06212, EC 2.7.1.69
   Sucrose + Protein N-pros-phosphohistidine <-> 6-Phosphosucrose + Protein histidine  (cytosol)
   Genes: lbw:C3V36_13855 or cac:CA_C0423 or cbb:CLD_3191

7. rxn11965, EC 2.7.1.69
   TRHL + Protein N-pros-phosphohistidine <-> Trehalose 6-phosphate + Protein histidine  (cytosol)
   Genes: cby:CLM_0337 or cbl:CLK_3458 or cbj:H04402_02013 or cbb:CLD_0460 or cbi:CLJ_B3064

8. D-Glucoside glucohydrolase, EC 3.2.1.21
   D-Glucoside + H2O <-> ROH + D-Glucose  (cytosol)
   Genes: noa:BKM31_32915

9. Cellobiose Glucohydrolase, EC 3.2.1.21
   CELB + H2O <-> 2 beta-D-Glucose  (cytosol)
   Genes: noa:BKM31_32915

10. Cellobiose:Phosphate Alpha-D-Glucosyltransferase, EC 2.4.1.20
   Glucose-1-phosphate + beta-D-Glucose -> beta-Cellobiose + Phosphate  (cytosol)
   Genes: zmp:Zymop_0646

11. beta-D-Glucose 1-phosphate 1,6-phosphomutase, EC 5.4.2.6
   beta-D-Glucose 1-phosphate <-> beta-D-Glucose 6-phosphate  (cytosol)
   Genes: aarg:Aargi30884_05980 or tmw:THMA_1279 or lot:AXF11_09705

12. 1,4-alpha-D-Glucan:orthophosphate alpha-D-glucosyltransferase, EC 2.4.1.1
   Amylose + Glucose-1-phosphate <-> Starch + Phosphate  (cytosol)
   Genes: theu:HPC62_18380

Genes: cbl:CLK_3455, cby:CLM_0337, cbl:CLK_3458, cbf:CLI_1685, cbb:CLD_0460, cby:CLM_0346, cbo:CBO0277, cbi:CLJ_B3064, lbw:C3V36_13855, cac:CA_C0423, cbb:CLD_3191, cby:CLM_1846, cbj:H04402_02013, cbj:H04402_02014, cbf:CLI_0340, cbo:CBO0278, cby:CLM_0347, zmp:Zymop_0646, noa:BKM31_32915, aarg:Aargi30884_05980, tmw:THMA_1279, lot:AXF11_09705, theu:HPC62_18380